One subsystem of Path2Models BMID000000141699, a genome-scale metabolic model of Nocardia farcinica (strain IFM 10152): 14 reactions and 11 genes.
The model assigns no subsystems; reactions are grouped by the KEGG pathway of their KEGG reaction, so a group may be only a fragment of its pathway. Arrows are two-way because the pipeline did not curate directions.

reaction | equation | compartment | EC | gene rule | PMID
D-glucose-6-phosphate:NADP+ 1-oxidoreductase | H(+) + 6-O-phosphono-D-glucono-1,5-lactone + NADPH <=> NADP(+) + beta-D-glucose 6-phosphate(2-) | intracellular | 1.1.1.49 | zwf | -
6-phospho-D-gluconate:NADP+ 2-oxidoreductase (decarboxylating) | CO(2) + D-ribulose 5-phosphate(2-) + NADPH <=> 6-phosphonatooxy-D-gluconate + NADP(+) | intracellular | 1.1.1.-, 1.1.1.44 | gndA or gnd | -
Isocitrate:NADP+ oxidoreductase (decarboxylating) | CO(2) + 2-oxoglutarate + NADPH <=> NADP(+) + isocitrate(3-) | intracellular | 1.1.1.42 | NFA_RS04680 | -
L-ornithine carboxy-lyase (putrescine-forming) | H(+) + L-ornithinium(1+) <=> putrescine + CO(2) | intracellular | 4.1.1.17 | NFA_RS18905 | -
S-adenosylmethioninamine:putrescine 3-aminopropyltransferase | H(+) + spermidine(3+) + 5'-S-methyl-5'-thioadenosine <=> putrescine + S-adenosylmethioninaminium | intracellular | 2.5.1.16 | NFA_RS17445 | -
S-adenosylmethioninamine:spermidine 3-aminopropyltransferase | H(+) + 5'-S-methyl-5'-thioadenosine + spermine(4+) <=> spermidine(3+) + S-adenosylmethioninaminium | intracellular | 2.5.1.16, 2.5.1.22 | NFA_RS17445 | -
S-adenosylmethioninamine:cadaverine 3-aminopropyltransferase | H(+) + 5'-S-methyl-5'-thioadenosine + aminopropylcadaverine <=> S-adenosylmethioninaminium + cadaverine | intracellular | 2.5.1.16 | NFA_RS17445 | -
(5-Glutamyl)-peptide:amino-acid 5-glutamyltransferase | H2O + R-S-Glutathione <=> H(+) + R-S-Cysteinylglycine + L-glutamate | intracellular | 2.3.2.2 | ggt | -
R04951 | H2O + R-S-Cysteinylglycine <=> S-alkyl-L-cysteine + glycine | intracellular | 3.4.11.1, 3.4.11.2, 3.4.11.23, 3.4.13.- | pepN or NFA_RS08530 | -
L-cysteinylglycine dipeptidase | H2O + L-cysteinylglycine <=> glycine + L-cysteine zwitterion | intracellular | 3.4.11.1, 3.4.11.2, 3.4.11.23, 3.4.13.-, 3.4.13.18, 3.4.13.3 | pepN or NFA_RS08530 | -
L-glutamate:L-cysteine gamma-ligase (ADP-forming) | H(+) + L-gamma-glutamyl-L-cysteinate(1-) + ADP + phosphate <=> ATP + L-cysteine zwitterion + L-glutamate | intracellular | 6.3.2.2 | egtA | -
glutathione gamma-glutamylaminopeptidase | H2O + glutathione <=> L-cysteinylglycine + L-glutamate | intracellular | 2.3.2.2, 3.4.11.4, 3.4.19.13 | ggt | -
glutathione:L-amino-acid 5-glutamyltransferase | H(+) + an L-amino acid + glutathione <=> 5-L-glutamyl amino acid + L-cysteinylglycine | intracellular | 2.3.2.2 | ggt | -
glutathione:hydrogen-peroxide oxidoreductase | hydrogen peroxide + 2 glutathione <=> glutathione disulfide(2-) + 2 H2O | intracellular | 1.11.1.9 | NFA_RS23135 | -

Genes: gndA, gnd, zwf, NFA_RS17445, NFA_RS18905, pepN, NFA_RS08530, ggt, NFA_RS23135, NFA_RS04680, egtA

Subsystem: Glutathione metabolism